ATP-driven transport in an organism or community that the file does not name
Subsystem of SRR9206140.asm1 (Gibbons-Lab/2021_microbiome_course_data), a genome-scale metabolic model of an organism or community that the file does not name. It holds 10 reactions and 6 genes.
The model file names no subsystems; reactions are grouped by the subsystem or pathway that their identifiers have in BiGG, VMH, KEGG or MetaCyc, so a group may be only a fragment of its pathway.

- L-Arginine [extracellular space] + ATP [cytosol] + H2O [cytosol] => ADP [cytosol] + L-Arginine [cytosol] + H+ [cytosol] + Phosphate [cytosol]. L-arginine transport via ABC system (EC 3.6.3.21), encoded by k141_137_37 or k141_76_8 or k141_82_53. Rhea 29879, 29880; MetaNetX MNXR95952.
- L-Asparagine [extracellular space] + ATP [cytosol] + H2O [cytosol] => ADP [cytosol] + L-Asparagine [cytosol] + H+ [cytosol] + Phosphate [cytosol]. L-asparagine transport via ABC system, encoded by k141_137_37 or k141_82_53. MetaNetX MNXR96065.
- ATP [cytosol] + Glycine [extracellular space] + H2O [cytosol] => ADP [cytosol] + Glycine [cytosol] + H+ [cytosol] + Phosphate [cytosol]. Glycine transport via ABC system, encoded by k141_137_37 or k141_82_53. MetaNetX MNXR100367.
- ATP [cytosol] + H2O [cytosol] + L-Lysine [extracellular space] => ADP [cytosol] + H+ [cytosol] + L-Lysine [cytosol] + Phosphate [cytosol]. L-lysine transport via ABC system (EC 3.6.3.21), encoded by k141_137_37 or k141_82_53. Rhea 29887, 29888; MetaNetX MNXR101265.
- ATP [cytosol] + H2O [cytosol] + Sodium [extracellular space] => ADP [cytosol] + H+ [cytosol] + Sodium [cytosol] + Phosphate [cytosol]. NAabc, encoded by k141_10_21 or k141_96_8.
- ATP [cytosol] + H2O [cytosol] + L-Phenylalanine [extracellular space] => ADP [cytosol] + H+ [cytosol] + L-Phenylalanine [cytosol] + Phosphate [cytosol]. PHEabc, encoded by k141_137_37 or k141_82_53.
- ATP [cytosol] + H2O [cytosol] + L-Serine [extracellular space] => ADP [cytosol] + H+ [cytosol] + Phosphate [cytosol] + L-Serine [cytosol]. L-serine transport via ABC system, encoded by k141_137_37 or k141_82_53. MetaNetX MNXR104351.
- ATP [cytosol] + H2O [cytosol] + L-Threonine [extracellular space] => ADP [cytosol] + H+ [cytosol] + Phosphate [cytosol] + L-Threonine [cytosol]. L-threonine transport via ABC system, encoded by k141_137_37 or k141_4_6 or k141_82_53. MetaNetX MNXR104849.
- ATP [cytosol] + H2O [cytosol] + L-Tryptophan [extracellular space] => ADP [cytosol] + H+ [cytosol] + Phosphate [cytosol] + L-Tryptophan [cytosol]. TRPabc, encoded by k141_137_37 or k141_82_53.
- ATP [cytosol] + H2O [cytosol] + L-Tyrosine [extracellular space] => ADP [cytosol] + H+ [cytosol] + Phosphate [cytosol] + L-Tyrosine [cytosol]. TYRabc, encoded by k141_137_37 or k141_82_53.

Genes: k141_137_37, k141_76_8, k141_82_53, k141_10_21, k141_96_8, k141_4_6